Ruminococcus_sp_5_1_39BFAA (ChildrenGutMicrobialGEMs): Glycerolipid metabolism
Organism: Ruminococcus sp. 5
3 reactions.

1. Glycerol:NAD+ oxidoreductase, EC 1.1.1.-
   NAD + Glycerol <-> H+ + NADH + D-Glyceraldehyde  (cytosol)

2. D-Glyceraldehyde:NAD+ oxidoreductase, EC 1.2.1.3
   H2O + NAD + D-Glyceraldehyde -> 2 H+ + NADH + Glycerate  (cytosol)

3. ATP:glycerol 3-phosphotransferase, EC 2.7.1.30
   ATP + Glycerol <-> ADP + Glycerol-3-phosphate  (cytosol)